ubiquinol-8 biosynthesis (eukaryotic) in Roseicyclus elongatus
Subsystem of Roseibacterium-elongatum (paromita98/RECONSTRUCTION-OF-GENOME-SCALE-METABOLIC-MODEL), a genome-scale metabolic model of Roseicyclus elongatus. It holds 14 reactions and 3 genes.

1. chorismate pyruvate-lyase (4-hydroxybenzoate-forming), EC 4.1.3.40
   Chorismate => Pyruvate + 4-Hydroxybenzoate  (cytosol)

2. rxn03894, EC 2.5.1.39
   4-Hydroxybenzoate + all-trans-Hexaprenyl diphosphate => PPi + H+ + 3-Hexaprenyl-4-hydroxybenzoate  (cytosol)

3. solanesyl-diphosphate:4-hydroxybenzoate nonaprenyltransferase, EC 2.5.1.39
   4-Hydroxybenzoate + Solanesyl diphosphate => PPi + H+ + Nonaprenyl-4-hydroxybenzoate  (cytosol)

4. S-adenosyl-L-methionine:3-hexaprenyl-4,5-dihydroxylate O-methyltransferase, EC 2.1.1.114
   S-Adenosyl-L-methionine + 3-Hexaprenyl-4,5-dihydroxybenzoate <=> H+ + S-Adenosyl-homocysteine + 3-Hexaprenyl-4-hydroxy-5-methoxybenzoate  (cytosol)
   Genes: NZ_CP004372_1_938949_939671

5. S-adenosyl-L-methionine:2-nonaprenyl-3-methyl-5-hydroxy-6-methoxy-1,4-benzoquinone 3-O-methyltransferase, EC 2.1.1.64
   S-Adenosyl-L-methionine + 3-Demethylubiquinone-9 <=> S-Adenosyl-homocysteine + Ubiquinone-9  (cytosol)
   Genes: NZ_CP004372_1_938916_939668

6. 5-demethylubiquinone-8 methyltransferase, EC 2.1.1.64
   S-Adenosyl-L-methionine + 2-Octaprenyl-3-methyl-5-hydroxy-6-methoxy-1,4-benzoquinol <=> H+ + S-Adenosyl-homocysteine + Ubiquinol-8  (cytosol)
   Genes: NZ_CP004372_1_938916_939668

7. 3-demethylubiquinone-9 3-o-methyltransferase, EC 2.1.1.64
   S-Adenosyl-L-methionine + 2-Octaprenyl-3-methyl-5-hydroxy-6-methoxy-1,4-benzoquinone <=> H+ + S-Adenosyl-homocysteine + Ubiquinone-8  (cytosol)
   Genes: NZ_CP004372_1_938916_939668

8. S-adenosyl-L-methionine:2-hexaprenyl-3-methyl-5-hydroxy-6-methoxy-1,4-benzoquinone 3-O-methyltransferase, EC 2.1.1.114
   S-Adenosyl-L-methionine + 2-Hexaprenyl-3-methyl-5-hydroxy-6-methoxy-1,4-benzoquinone <=> S-Adenosyl-homocysteine + Ubiquinone-6  (cytosol)
   Genes: NZ_CP004372_1_938949_939671

9. S-adenosyl-L-methionine:3-Polyprenyl-4,5-dihydroxylate5-O-methyltransferase, EC 2.1.1.114
   S-Adenosyl-L-methionine + 3-Polyprenyl-4,5-dihydroxybenzoate <=> H+ + S-Adenosyl-homocysteine + 3-Polyprenyl-4-hydroxy-5-methoxybenzoate  (cytosol)
   Genes: NZ_CP004372_1_938949_939671

10. R08781, EC 2.1.1.64
   S-Adenosyl-L-methionine + 2-Polyprenyl-3-methyl-5-hydroxy-6-methoxy-1,4-benzoquinone <=> H+ + S-Adenosyl-homocysteine + Q  (cytosol)
   Genes: NZ_CP004372_1_938916_939668

11. rxn03391, EC 2.1.1.201
   S-Adenosyl-L-methionine + 2-Hexaprenyl-6-methoxy-1,4-benzoquinone => H+ + S-Adenosyl-homocysteine + 2-Hexaprenyl-3-methyl-6-methoxy-1,4-benzoquinone  (cytosol)
   Genes: NZ_CP004372_1_1295062_1295823

12. rxn03397_c0, EC 2.1.1.201
   S-Adenosyl-L-methionine + 2-Octaprenyl-6-methoxy-1,4-benzoquinone => H+ + S-Adenosyl-homocysteine + 2-Octaprenyl-3-methyl-6-methoxy-1,4-benzoquinone  (cytosol)
   Genes: NZ_CP004372_1_1295062_1295823

13. 2-Octaprenyl-6-methoxy-benzoquinol methylase, EC 2.1.1.201
   S-Adenosyl-L-methionine + 2-Octaprenyl-6-methoxy-1,4-benzoquinol => H+ + S-Adenosyl-homocysteine + 2-Octaprenyl3-methyl-6-methoxy- 1,4-benzoquinol  (cytosol)
   Genes: NZ_CP004372_1_1295062_1295823

14. R08774, EC 2.1.1.201
   S-Adenosyl-L-methionine + 2-Polyprenyl-6-methoxy-1,4-benzoquinone => H+ + S-Adenosyl-homocysteine + 2-Polyprenyl-3-methyl-6-methoxy-1,4-benzoquinone  (cytosol)
   Genes: NZ_CP004372_1_1295062_1295823